One subsystem of AGORA2 Ruminococcaceae nov ERR2221393, a genome-scale metabolic model of Ruminococcaceae nov ERR2221393, version 2.01: 9 reactions and 10 genes.

- L-aspartate + ATP -> 4-Phospho-L-aspartate + ADP in the cytosol. aspartate kinase, irreversible, encoded by ERR2221393.contigs.RAST.CDS.2313 or ERR2221393.contigs.RAST.CDS.2561.
- L-Aspartate 4-semialdehyde + Nicotinamide adenine dinucleotide phosphate + hydrogenphosphate <-> 4-Phospho-L-aspartate + proton + Nicotinamide adenine dinucleotide phosphate - reduced in the cytosol. aspartate-semialdehyde dehydrogenase (EC 1.2.1.11), encoded by ERR2221393.contigs.RAST.CDS.2310.
- L-serine + 5,6,7,8-Tetrahydrofolate <-> Glycine + Water + 5,10-Methylenetetrahydrofolate in the cytosol. Glycine Hydroxymethyltransferase, Reversible (EC 2.1.2.1), encoded by ERR2221393.contigs.RAST.CDS.2464.
- L-homoserine + Nicotinamide adenine dinucleotide <-> L-Aspartate 4-semialdehyde + proton + Nicotinamide adenine dinucleotide - reduced in the cytosol. homoserine dehydrogenase (NADH) (EC 1.1.1.3), encoded by ERR2221393.contigs.RAST.CDS.2559.
- L-homoserine + Nicotinamide adenine dinucleotide phosphate <-> L-Aspartate 4-semialdehyde + proton + Nicotinamide adenine dinucleotide phosphate - reduced in the cytosol. homoserine dehydrogenase (NADPH) (EC 1.1.1.3), encoded by ERR2221393.contigs.RAST.CDS.2559.
- ATP + L-homoserine -> ADP + proton + O-phosphonato-L-homoserine(2-) in the cytosol. homoserine kinase (EC 2.7.1.39), encoded by ERR2221393.contigs.RAST.CDS.2560.
- Water + O-phosphonato-L-homoserine(2-) -> hydrogenphosphate + L-threonine in the cytosol. Threonine Synthase (EC 4.2.3.1), encoded by ERR2221393.contigs.RAST.CDS.870.
- 3-Phospho-D-glycerate + Nicotinamide adenine dinucleotide <-> 3-phosphonatooxypyruvate(3-) + proton + Nicotinamide adenine dinucleotide - reduced in the cytosol. 3-Phospho-D-glycerateNAD+ 2-oxidoreductase (EC 1.1.1.95), encoded by ERR2221393.contigs.RAST.CDS.256 or ERR2221393.contigs.RAST.CDS.2649.
- 3-phosphonatooxypyruvate(3-) + L-glutamate -> 2-Oxoglutarate + O-Phospho-L-serine in the cytosol. Phosphoserine Transaminase (EC 2.6.1.52), encoded by ERR2221393.contigs.RAST.CDS.255.

Subsystem: Glycine, serine, alanine, and threonine metabolism